Microbial metabolism in diverse environments - Oryza brachyantha (malo sina) (part 2 of 2)
KEGG pathway obr01120
Organism: Oryza brachyantha (malo sina) (Eukaryotes > Plants > Monocots > Grass family)
Genes are placed on KEGG's reference pathway by orthology. The organism may not use every step.

[Further reactions]
  L-Glutamyl-tRNA(Glu) <=> (S)-4-Amino-5-oxopentanoate. L-Glutamyl-tRNA(Glu) + NADPH + H+ <=> (S)-4-Amino-5-oxopentanoate + tRNA(Glu) + NADP+ (R04109, EC 1.2.1.70). Catalysed by glutamyl-tRNA reductase: 102708094.
  (S)-4-Amino-5-oxopentanoate <=> 5-Aminolevulinate. 5-Aminolevulinate <=> (S)-4-Amino-5-oxopentanoate (R02272, EC 5.4.3.8). Catalysed by glutamate-1-semialdehyde 2,1-aminomutase: 102701195.
  5-Aminolevulinate <=> Porphobilinogen. 2 5-Aminolevulinate <=> Porphobilinogen + 2 H2O (R00036, EC 4.2.1.24). Catalysed by porphobilinogen synthase: 102711811.
  Porphobilinogen <=> Hydroxymethylbilane. 4 Porphobilinogen + H2O <=> Hydroxymethylbilane + 4 Ammonia (R00084, EC 2.5.1.61). Catalysed by hydroxymethylbilane synthase: 102718990.
  Hydroxymethylbilane <=> Uroporphyrinogen III. Hydroxymethylbilane <=> Uroporphyrinogen III + H2O (R03165, EC 4.2.1.75). Catalysed by uroporphyrinogen-III synthase: 102708422.
  Uroporphyrinogen III <=> Precorrin 2. 2 S-Adenosyl-L-methionine + Uroporphyrinogen III <=> 2 S-Adenosyl-L-homocysteine + Precorrin 2 (R03194, EC 2.1.1.107). Catalysed by uroporphyrin-III C-methyltransferase: 102720010.
  Isocitrate <=> Glyoxylate. Isocitrate <=> Succinate + Glyoxylate (R00479, EC 4.1.3.1). Catalysed by isocitrate/methylisocitrate lyase: 102709097.
  Isocitrate <=> 2-Oxoglutarate. Isocitrate + NAD+ <=> 2-Oxoglutarate + CO2 + NADH + H+ (R00709, EC 1.1.1.41). Catalysed by isocitrate dehydrogenase (NAD+): 102701256, 102710341, 102715731.
  3-Phospho-D-glycerate <=> 3-Phosphonooxypyruvate. 3-Phospho-D-glycerate + NAD+ <=> 3-Phosphonooxypyruvate + NADH + H+ (R01513, EC 1.1.1.95). Catalysed by D-3-phosphoglycerate dehydrogenase / 2-oxoglutarate reductase: 102710613, 102713271, 102720719.
  D-Glyceraldehyde 3-phosphate <=> 3-Phospho-D-glycerate. D-Glyceraldehyde 3-phosphate + NADP+ + H2O <=> 3-Phospho-D-glycerate + NADPH + H+ (R01058, EC 1.2.1.9). Catalysed by glyceraldehyde-3-phosphate dehydrogenase (NADP+): 102720168.
  D-Fructose 6-phosphate <=> D-Fructose 1,6-bisphosphate. Diphosphate + D-Fructose 6-phosphate <=> Orthophosphate + D-Fructose 1,6-bisphosphate (R00764, EC 2.7.1.90). Catalysed by diphosphate-dependent phosphofructokinase: 102703600, 102703610, 102710277, 102717073, 102718580.
  D-Ribose 5-phosphate <=> 5-Phospho-alpha-D-ribose 1-diphosphate. ATP + D-Ribose 5-phosphate <=> AMP + 5-Phospho-alpha-D-ribose 1-diphosphate (R01049, EC 2.7.6.1). Catalysed by ribose-phosphate pyrophosphokinase: 102702179, 102717408, 102721092.
  L-Pipecolate <=> (S)-2,3,4,5-Tetrahydropyridine-2-carboxylate. L-Pipecolate + Oxygen <=> (S)-2,3,4,5-Tetrahydropyridine-2-carboxylate + Hydrogen peroxide (R02204, EC 1.5.3.7). Catalysed by sarcosine oxidase / L-pipecolate oxidase: 102701130, 102711292, 121056006.
  L-2-Aminoadipate 6-semialdehyde <=> L-2-Aminoadipate. L-2-Aminoadipate 6-semialdehyde + NAD+ + H2O <=> L-2-Aminoadipate + NADH + H+ (R03102, EC 1.2.1.31). Catalysed by aldehyde dehydrogenase family 7 member A1: 102721194.
  L-2-Aminoadipate 6-semialdehyde <=> L-2-Aminoadipate. L-2-Aminoadipate 6-semialdehyde + NADP+ + H2O <=> L-2-Aminoadipate + NADPH + H+ (R03103, EC 1.2.1.31). Catalysed by aldehyde dehydrogenase family 7 member A1: 102721194.
  L-Serine <=> O-Acetyl-L-serine. L-Serine + Acetyl-CoA <=> O-Acetyl-L-serine + CoA (R00586, EC 2.3.1.30). Catalysed by serine O-acetyltransferase: 102700123, 102709468, 102711134, 102715928, 102717386.
  Hydrogen sulfide + O-Acetyl-L-serine <=> Acetate + L-Cysteine. O-Acetyl-L-serine + Hydrogen sulfide <=> L-Cysteine + Acetate (R00897, EC 2.5.1.47). Catalysed by cysteine synthase: 102699315, 102704342, 102704408, 102707174, 102716388, 102716876, 102720436, 102720578; L-3-cyanoalanine synthase/ cysteine synthase: 102715851.
  L-Serine <=> 5,10-Methylenetetrahydromethanopterin. L-Serine + 5,6,7,8-Tetrahydromethanopterin <=> 5,10-Methylenetetrahydromethanopterin + Glycine + H2O (R09099, EC 2.1.2.1). Catalysed by glycine hydroxymethyltransferase: 102701269, 102705780, 102706057, 102708325, 102710738.
  2-Phospho-D-glycerate <=> 3-Phospho-D-glycerate (R01518, EC 5.4.2.11, 5.4.2.12). Catalysed by 2,3-bisphosphoglycerate-dependent phosphoglycerate mutase: 102705046, 102720244; 2,3-bisphosphoglycerate-independent phosphoglycerate mutase: 102703531, 102703581, 102712346; 2,3-bisphosphoglycerate-dependent phosphoglycerate mutase: 102717204, 102719641, 102722606, 107303395.
  alpha-D-Glucose 6-phosphate <=> beta-D-Fructose 6-phosphate (R02740, EC 5.3.1.9). Catalysed by glucose-6-phosphate isomerase: 102700734, 102706554, 102718204.
  Homogentisate <=> 4-Maleylacetoacetate. Homogentisate + Oxygen <=> 4-Maleylacetoacetate (R02519, EC 1.13.11.5). Catalysed by homogentisate 1,2-dioxygenase: 102711628.
  4-Maleylacetoacetate <=> 4-Fumarylacetoacetate (R03181, EC 5.2.1.2). Catalysed by maleylacetoacetate isomerase: 102704289, 102705484, 102706150, 102721517.
  3-Fumarylpyruvate <=> Fumarate + Pyruvate. 3-Fumarylpyruvate + H2O <=> Fumarate + Pyruvate (R01085, EC 3.7.1.5). Catalysed by acylpyruvate hydrolase: 102717889.
  Formate <=> CO2. Formate + NAD+ <=> H+ + CO2 + NADH (R00519, EC 1.17.1.9). Catalysed by formate dehydrogenase: 102699871.
  S-(Hydroxymethyl)glutathione <=> S-Formylglutathione. S-(Hydroxymethyl)glutathione + NAD+ <=> S-Formylglutathione + NADH + H+ (R06983, EC 1.1.1.284). Catalysed by S-(hydroxymethyl)glutathione dehydrogenase / alcohol dehydrogenase: 102714206, 102718434, 102718438, 102718720.
  S-Formylglutathione <=> Formate. S-Formylglutathione + H2O <=> Formate + Glutathione (R00527, EC 3.1.2.12). Catalysed by S-formylglutathione hydrolase: 102702704.
  D-Gluconic acid <=> 6-Phospho-D-gluconate. ATP + D-Gluconic acid <=> ADP + 6-Phospho-D-gluconate (R01737, EC 2.7.1.12). Catalysed by gluconokinase: 102720531.
  L-Aspartate 4-semialdehyde <=> (2S,4S)-4-Hydroxy-2,3,4,5-tetrahydrodipicolinate. L-Aspartate 4-semialdehyde + Pyruvate <=> (2S,4S)-4-Hydroxy-2,3,4,5-tetrahydrodipicolinate + H2O (R10147, EC 4.3.3.7). Catalysed by 4-hydroxy-tetrahydrodipicolinate synthase: 102707953, 102710112.
  Xanthine <=> Urate. Xanthine + NAD+ + H2O <=> Urate + NADH + H+ (R02103, EC 1.17.1.4). Catalysed by xanthine dehydrogenase/oxidase: 102707013.
  Urate <=> 5-Hydroxyisourate. Urate + Oxygen + H2O <=> 5-Hydroxyisourate + Hydrogen peroxide (R02106, EC 1.7.3.3). Catalysed by urate oxidase: 102704100.
  (S)-Allantoin <=> Allantoate. (S)-Allantoin + H2O <=> Allantoate (R02425, EC 3.5.2.5). Catalysed by allantoinase: 102722208.
  Urea <=> HCO3- + Ammonia. Urea + 2 H2O <=> HCO3- + 2 Ammonia (R13420, EC 3.5.1.5). Catalysed by urease: 102699704.
  Ammonia <=> L-Glutamine. ATP + L-Glutamate + Ammonia <=> ADP + Orthophosphate + L-Glutamine (R00253, EC 6.3.1.2). Catalysed by glutamine synthetase: 102705889, 102713713, 102714002, 102717985.
  (S)-Ureidoglycolate <=> Ammonia + CO2. (S)-Ureidoglycolate + H2O <=> Glyoxylate + 2 Ammonia + CO2 (R00469, EC 3.5.1.116). Catalysed by ureidoglycolate amidohydrolase: 102704859.
  Allantoate <=> (S)-Ureidoglycine. Allantoate + H2O <=> (S)-Ureidoglycine + Ammonia + CO2 (R02423, EC 3.5.3.9). Catalysed by allantoate deiminase: 102702768.
  (S)-Ureidoglycine <=> (S)-Ureidoglycolate. (S)-Ureidoglycine + H2O <=> (S)-Ureidoglycolate + Ammonia (R05554, EC 3.5.3.26). Catalysed by (S)-ureidoglycine aminohydrolase: 102715318.
  1,3,7-Trimethyluric acid <=> 3,6,8-Trimethylallantoin. 1,3,7-Trimethyluric acid + Oxygen + 2 H2O <=> 3,6,8-Trimethylallantoin + CO2 + Hydrogen peroxide (R07981, EC 1.7.3.3). Catalysed by urate oxidase: 102704100.
  Acrylic acid <=> Acrylamide. Acrylic acid + Ammonia <=> Acrylamide + H2O (R05551, EC 3.5.1.4). Catalysed by amidase: 102700139, 102700421, 102700700, 102708929, 102712714, 102722392.
  Sulfate <=> Adenylyl sulfate. ADP + Sulfate <=> Orthophosphate + Adenylyl sulfate (R00530, EC 2.7.7.5). Catalysed by sulfate adenylyltransferase (ADP) / adenylylsulfatase: 102702185.
  3'-Phosphoadenylyl sulfate <=> Adenylyl sulfate. 3'-Phosphoadenylyl sulfate + H2O <=> Adenylyl sulfate + Orthophosphate (R00508, EC 3.1.3.7). Catalysed by 3'(2'), 5'-bisphosphate nucleotidase: 102699878, 102707282, 102716890; 3'(2'), 5'-bisphosphate nucleotidase / inositol polyphosphate 1-phosphatase: 102699826, 102700102.
  Sulfite <=> Sulfate. Sulfite + Oxygen + H2O <=> Sulfate + Hydrogen peroxide (R00533, EC 1.8.3.1). Catalysed by sulfite oxidase: 102714033, 102715719.
  Sulfite <=> Adenylyl sulfate. AMP + Sulfite + Glutathione disulfide <=> Adenylyl sulfate + 2 Glutathione (R05717, EC 1.8.4.9). Catalysed by adenylyl-sulfate reductase (glutathione): 102709478.
  O-Succinyl-L-homoserine + Hydrogen sulfide <=> L-Homocysteine + Succinate (R01288, EC 2.5.1.48). Catalysed by cystathionine gamma-synthase: 102704742, 102705012, 102709311, 102717509.
  S-Sulfanylglutathione <=> Sulfite. S-Sulfanylglutathione + Oxygen + H2O <=> Glutathione + Sulfite (R08678, EC 1.13.11.18). Catalysed by sulfur dioxygenase: 102722159.
  Methanethiol <=> Hydrogen sulfide. Methanethiol + Oxygen + H2O <=> Hydrogen sulfide + Formaldehyde + Hydrogen peroxide (R01851, EC 1.8.3.4). Catalysed by methanethiol oxidase: 102701675.
  Thiosulfate <=> Sulfite. Thiosulfate + Cyanide ion <=> Sulfite + Thiocyanate (R01931, EC 2.8.1.1). Catalysed by thiosulfate/3-mercaptopyruvate sulfurtransferase: 102718974, 102722459.
  D-Glucose 1-phosphate <=> UDP-glucose. UTP + D-Glucose 1-phosphate <=> Diphosphate + UDP-glucose (R00289, EC 2.7.7.64, 2.7.7.9). Catalysed by UTP--glucose-1-phosphate uridylyltransferase: 102702411, 102708027; UDP-sugar pyrophosphorylase: 102704348.
  UDP-glucose <=> UDP-glucuronate. UDP-glucose + H2O + 2 NAD+ <=> UDP-glucuronate + 2 NADH + 2 H+ (R00286, EC 1.1.1.22). Catalysed by UDPglucose 6-dehydrogenase: 102703473, 102707448, 102707729, 102708867, 102723033.
  O-Phospho-L-serine <=> L-Serine. O-Phospho-L-serine + H2O <=> L-Serine + Orthophosphate (R00582, EC 3.1.3.3). Catalysed by phosphoserine phosphatase: 102706980.
  Ethanol <=> Acetaldehyde. Ethanol + NADP+ <=> Acetaldehyde + NADPH + H+ (R00746, EC 1.1.1.2). Catalysed by alcohol dehydrogenase (NADP+): 102708756, 102709039, 102709607, 102710982, 102722494.
  Ethanol <=> Acetaldehyde. Ethanol + NAD+ <=> Acetaldehyde + NADH + H+ (R00754, EC 1.1.1.1). Catalysed by alcohol dehydrogenase: 102703840, 102722613; S-(hydroxymethyl)glutathione dehydrogenase / alcohol dehydrogenase: 102714206, 102718434, 102718438, 102718720; alcohol dehydrogenase class-P: 102719808, 102720087, 102720369.
  D-Fructose 1-phosphate <=> Glycerone phosphate. D-Fructose 1-phosphate <=> Glycerone phosphate + D-Glyceraldehyde (R02568, EC 4.1.2.13). Catalysed by fructose-bisphosphate aldolase, class I: 102701380, 102706417, 102715352, 102717904, 102721788, 102721837, 102722882.
  alpha-D-Glucose <=> beta-D-Glucose (R01602, EC 5.1.3.3). Catalysed by aldose 1-epimerase: 102711675, 102712524, 102717894, 102719852, 102720591, 102722332.
  beta-D-Glucose <=> beta-D-Glucose 6-phosphate. ATP + beta-D-Glucose <=> ADP + beta-D-Glucose 6-phosphate (R01600, EC 2.7.1.1). Catalysed by hexokinase: 102703260, 102703706, 102707738, 102708539, 102711067, 102713210, 102714644, 102719589, 102720391, 102722808.
  alpha-D-Glucose <=> alpha-D-Glucose 6-phosphate. ATP + alpha-D-Glucose <=> ADP + alpha-D-Glucose 6-phosphate (R01786, EC 2.7.1.1). Catalysed by hexokinase: 102703260, 102703706, 102707738, 102708539, 102711067, 102713210, 102714644, 102719589, 102720391, 102722808.
  D-Glucose 1-phosphate <=> alpha-D-Glucose 6-phosphate (R00959, EC 5.4.2.2). Catalysed by phosphoglucomutase: 102706040, 102713531.
  Benzoyl phosphate <=> Benzoate. Benzoyl phosphate + H2O <=> Benzoate + Orthophosphate (R01421, EC 3.6.1.7). Catalysed by acylphosphatase: 107304338.
  D-Glucuronate <=> D-Glucuronate 1-phosphate. ATP + D-Glucuronate <=> ADP + D-Glucuronate 1-phosphate (R01476, EC 2.7.1.43). Catalysed by glucuronokinase: 102700277.
  D-Glucuronate 1-phosphate <=> UDP-glucuronate. UTP + D-Glucuronate 1-phosphate <=> Diphosphate + UDP-glucuronate (R01381, EC 2.7.7.64). Catalysed by UDP-sugar pyrophosphorylase: 102704348.
  Pyridoxine <=> Pyridoxal. Pyridoxine + NADP+ <=> Pyridoxal + NADPH + H+ (R01708, EC 1.1.1.65). Catalysed by pyridoxine 4-dehydrogenase: 102715613.
  Pyridoxamine <=> Pyridoxal. Pyridoxamine + H2O + Oxygen <=> Pyridoxal + Ammonia + Hydrogen peroxide (R01710, EC 1.4.3.5). Catalysed by pyridoxamine 5'-phosphate oxidase: 102710852; pyridoxal 5'-phosphate synthase / NAD(P)H-hydrate epimerase: 102721024.
  Pyridoxine <=> Pyridoxal. Pyridoxine + Oxygen <=> Pyridoxal + Hydrogen peroxide (R01711, EC 1.4.3.5). Catalysed by pyridoxamine 5'-phosphate oxidase: 102710852; pyridoxal 5'-phosphate synthase / NAD(P)H-hydrate epimerase: 102721024.
  L-Homoserine <=> O-Phospho-L-homoserine. ATP + L-Homoserine <=> ADP + O-Phospho-L-homoserine (R01771, EC 2.7.1.39). Catalysed by homoserine kinase: 102708036.
  O-Phospho-L-homoserine <=> L-Threonine. O-Phospho-L-homoserine + H2O <=> L-Threonine + Orthophosphate (R01466, EC 4.2.3.1). Catalysed by threonine synthase: 102714593, 102719210.
  L-Threonine <=> Glycine. L-Threonine <=> Glycine + Acetaldehyde (R00751, EC 4.1.2.48). Catalysed by threonine aldolase: 102707764.
  L-Homoserine <=> L-Aspartate 4-semialdehyde. L-Homoserine + NAD+ <=> L-Aspartate 4-semialdehyde + NADH + H+ (R01773, EC 1.1.1.3). Catalysed by homoserine dehydrogenase: 102709699; bifunctional aspartokinase / homoserine dehydrogenase 1: 102699339, 102715505.
  L-Homoserine <=> L-Aspartate 4-semialdehyde. L-Homoserine + NADP+ <=> L-Aspartate 4-semialdehyde + NADPH + H+ (R01775, EC 1.1.1.3). Catalysed by homoserine dehydrogenase: 102709699; bifunctional aspartokinase / homoserine dehydrogenase 1: 102699339, 102715505.
  Pectin <=> Pectate. Pectin + n H2O <=> n Methanol + Pectate (R02362, EC 3.1.1.11). Catalysed by pectinesterase: 102701288, 102703051, 102704747, 102708301, 102708302, 102710136, 102710352, 102710785, 102711966, 102712414, 102713032, 102713212, 102715532, 102717084, 102717601, 102719516, 102719530, 102720066, 102721690, 102721698, 102723005, 102723054.
  Pectate <=> Digalacturonate. Pectate + H2O <=> Digalacturonate + Pectate (R02360, EC 3.2.1.15). Catalysed by polygalacturonase: 102701705, 102705334, 102707910, 102708193, 102712549, 102713098, 102713790, 102714204, 102715538, 102716646.
  Digalacturonate <=> D-Galacturonate. Digalacturonate + H2O <=> 2 D-Galacturonate (R07413, EC 3.2.1.67). Catalysed by galacturan 1,4-alpha-galacturonidase: 102700259, 102703551, 102705347, 102715311, 102717291, 102719025, 102720715, 102720995.
  Pectate <=> 4-(4-Deoxy-alpha-D-gluc-4-enuronosyl)-D-galacturonate. Pectate <=> 4-(4-Deoxy-alpha-D-gluc-4-enuronosyl)-D-galacturonate + Pectate (R02361, EC 4.2.2.2). Catalysed by pectate lyase: 102699823, 102701828, 102704427, 102707157, 102708613, 102708803, 102716151, 102720197.
  (S)-Lactate <=> Pyruvate. (S)-Lactate + NAD+ <=> Pyruvate + NADH + H+ (R00703, EC 1.1.1.27). Catalysed by L-lactate dehydrogenase: 102701608, 102720434.
  6-Hydroxyhexanoic acid <=> Adipate semialdehyde. 6-Hydroxyhexanoic acid + NADP+ <=> Adipate semialdehyde + NADPH + H+ (R05231, EC 1.1.1.2). Catalysed by alcohol dehydrogenase (NADP+): 102708756, 102709039, 102709607, 102710982, 102722494.
  LL-2,6-Diaminoheptanedioate <=> meso-2,6-Diaminoheptanedioate (R02735, EC 5.1.1.7). Catalysed by diaminopimelate epimerase: 102710263.
  meso-2,6-Diaminoheptanedioate <=> L-Lysine. meso-2,6-Diaminoheptanedioate <=> L-Lysine + CO2 (R00451, EC 4.1.1.20). Catalysed by diaminopimelate decarboxylase: 121053577.
  3-Hydroxy-3-(4-methylpent-3-en-1-yl)glutaryl-CoA <=> 7-Methyl-3-oxo-6-octenoyl-CoA. 3-Hydroxy-3-(4-methylpent-3-en-1-yl)glutaryl-CoA <=> 7-Methyl-3-oxo-6-octenoyl-CoA + Acetate (R08090, EC 4.1.3.4). Catalysed by hydroxymethylglutaryl-CoA lyase: 102705572, 102714411, 102721217.
  (2E)-5-Methylhexa-2,4-dienoyl-CoA <=> 3-Hydroxy-5-methylhex-4-enoyl-CoA. (2E)-5-Methylhexa-2,4-dienoyl-CoA + H2O <=> 3-Hydroxy-5-methylhex-4-enoyl-CoA (R08093, EC 4.2.1.17). Catalysed by enoyl-CoA hydratase: 102702452.
  O-Phospho-L-serine <=> 3-Phosphonooxypyruvate. O-Phospho-L-serine + 2-Oxoglutarate <=> 3-Phosphonooxypyruvate + L-Glutamate (R04173, EC 2.6.1.52). Catalysed by phosphoserine aminotransferase: 102715193.
  2,3,4,5-Tetrahydrodipicolinate <=> (2S,4S)-4-Hydroxy-2,3,4,5-tetrahydrodipicolinate. 2,3,4,5-Tetrahydrodipicolinate + NAD+ + H2O <=> (2S,4S)-4-Hydroxy-2,3,4,5-tetrahydrodipicolinate + NADH + H+ (R04198, EC 1.17.1.8). Catalysed by 4-hydroxy-tetrahydrodipicolinate reductase: 102703015, 102722085.
  2,3,4,5-Tetrahydrodipicolinate <=> (2S,4S)-4-Hydroxy-2,3,4,5-tetrahydrodipicolinate. 2,3,4,5-Tetrahydrodipicolinate + NADP+ + H2O <=> (2S,4S)-4-Hydroxy-2,3,4,5-tetrahydrodipicolinate + NADPH + H+ (R04199, EC 1.17.1.8). Catalysed by 4-hydroxy-tetrahydrodipicolinate reductase: 102703015, 102722085.
  Chloroacetaldehyde <=> Chloroacetic acid. Chloroacetaldehyde + NAD+ + H2O <=> Chloroacetic acid + NADH + H+ (R05286, EC 1.2.1.3). Catalysed by aldehyde dehydrogenase (NAD+): 102704156, 102706376, 102709054, 102711774, 102712051, 102712119, 102718507.
  trans-3-Chloro-2-propene-1-ol <=> trans-3-Chloroallyl aldehyde. trans-3-Chloro-2-propene-1-ol + NAD+ <=> trans-3-Chloroallyl aldehyde + NADH + H+ (R05233, EC 1.1.1.1). Catalysed by alcohol dehydrogenase: 102703840, 102722613; S-(hydroxymethyl)glutathione dehydrogenase / alcohol dehydrogenase: 102714206, 102718434, 102718438, 102718720.
  trans-3-Chloroallyl aldehyde <=> trans-3-Chloroacrylic acid. trans-3-Chloroallyl aldehyde + H2O <=> trans-3-Chloroacrylic acid + 2 H+ (R05237, EC 1.2.1.3). Catalysed by aldehyde dehydrogenase (NAD+): 102704156, 102706376, 102709054, 102711774, 102712051, 102712119, 102718507.
  cis-3-Chloro-2-propene-1-ol <=> cis-3-Chloroallyl aldehyde. cis-3-Chloro-2-propene-1-ol + NAD+ <=> cis-3-Chloroallyl aldehyde + NADH + H+ (R05234, EC 1.1.1.1). Catalysed by alcohol dehydrogenase: 102703840, 102722613; S-(hydroxymethyl)glutathione dehydrogenase / alcohol dehydrogenase: 102714206, 102718434, 102718438, 102718720.
  cis-3-Chloroallyl aldehyde <=> cis-3-Chloroacrylic acid. cis-3-Chloroallyl aldehyde + H2O <=> cis-3-Chloroacrylic acid + 2 H+ (R05238, EC 1.2.1.3). Catalysed by aldehyde dehydrogenase (NAD+): 102704156, 102706376, 102709054, 102711774, 102712051, 102712119, 102718507.
  1-Hydroxymethylnaphthalene <=> 1-Naphthaldehyde. 1-Hydroxymethylnaphthalene + NAD+ <=> 1-Naphthaldehyde + NADH + H+ (R06917, EC 1.1.1.1). Catalysed by alcohol dehydrogenase: 102703840, 102722613; S-(hydroxymethyl)glutathione dehydrogenase / alcohol dehydrogenase: 102714206, 102718434, 102718438, 102718720.
  (2-Naphthyl)methanol <=> 2-Naphthaldehyde. (2-Naphthyl)methanol + NAD+ <=> 2-Naphthaldehyde + NADH + H+ (R06927, EC 1.1.1.1). Catalysed by alcohol dehydrogenase: 102703840, 102722613; S-(hydroxymethyl)glutathione dehydrogenase / alcohol dehydrogenase: 102714206, 102718434, 102718438, 102718720.
  2-Phenylacetamide <=> Phenylacetic acid. 2-Phenylacetamide + H2O <=> Phenylacetic acid + Ammonia (R02540, EC 3.5.1.4). Catalysed by amidase: 102700139, 102700421, 102700700, 102708929, 102712714, 102722392.
  Benzamide <=> Benzoate. Benzamide + H2O <=> Benzoate + Ammonia (R05590, EC 3.5.1.4). Catalysed by amidase: 102700139, 102700421, 102700700, 102708929, 102712714, 102722392.
  (R)-Lactate <=> Methylglyoxal. (R)-Lactate <=> Methylglyoxal + H2O (R09796, EC 4.2.1.130). Catalysed by D-lactate dehydratase: 102700620.

[Other genes on the map]
  102702698: probable isoprenylcysteine alpha-carbonyl methylesterase ICMEL2 [K15889; EC 3.1.1.-]
  102710876: probable isoprenylcysteine alpha-carbonyl methylesterase ICME [K15889; EC 3.1.1.-]
  102715767: probable isoprenylcysteine alpha-carbonyl methylesterase ICMEL1 isoform X1 [K15889; EC 3.1.1.-]

[Modules complete in this genome]
  Pentose phosphate pathway (Pentose phosphate cycle) (M00004)
  Pentose phosphate pathway, oxidative phase, glucose-6P => ribulose-5P (M00006)
  Pentose phosphate pathway, non-oxidative phase, fructose-6P => ribose-5P (M00007)
  C4-dicarboxylic acid cycle, phosphoenolpyruvate carboxykinase type (M00170)
  C4-dicarboxylic acid cycle, NAD - malic enzyme type (M00171)
  C4-dicarboxylic acid cycle, NADP - malic enzyme type (M00172)
  Assimilatory nitrate reduction, nitrate => ammonia (M00531)
  CAM (Crassulacean acid metabolism), dark (M00168)
  Reductive pentose phosphate cycle (Calvin cycle) (M00165)
  CAM (Crassulacean acid metabolism), light (M00169)
